A KEGG organism pathway
Organism: Winogradskyella sp. J14-2 (Prokaryotes > Bacteria > Bacteroidota > Winogradskyella)
Genes are placed on KEGG's reference pathway by orthology. The organism may not use every step.

Reactions
N-Acetyl-L-glutamate 5-semialdehyde => N-Acetylornithine. N-Acetylornithine + 2-Oxoglutarate <=> N-Acetyl-L-glutamate 5-semialdehyde + L-Glutamate (R02283, EC 2.6.1.11). Catalysed by acetylornithine/N-succinyldiaminopimelate aminotransferase: BWZ20_13200.
Ammonia => L-Glutamine. ATP + L-Glutamate + Ammonia <=> ADP + Orthophosphate + L-Glutamine (R00253, EC 6.3.1.2). Catalysed by glutamine synthetase: BWZ20_12745, BWZ20_12750.
L-Glutamine => Carbamoyl phosphate. 2 ATP + L-Glutamine + HCO3- + H2O <=> 2 ADP + Orthophosphate + L-Glutamate + Carbamoyl phosphate (R00575, EC 6.3.5.5). Catalysed by carbamoyl-phosphate synthase large subunit: BWZ20_14120, BWZ20_02265; carbamoyl-phosphate synthase small subunit: BWZ20_12270.
L-Glutamate <=> Ammonia. L-Glutamate + NADP+ + H2O <=> 2-Oxoglutarate + Ammonia + NADPH + H+ (R00248, EC 1.4.1.4). Catalysed by glutamate dehydrogenase (NADP+): BWZ20_10035.
L-Glutamine => Ammonia. L-Glutamine + H2O <=> L-Glutamate + Ammonia (R00256, EC 6.3.5.5). Catalysed by carbamoyl-phosphate synthase large subunit: BWZ20_14120, BWZ20_02265; carbamoyl-phosphate synthase small subunit: BWZ20_12270.
2-Oxoglutarate => L-Glutamate. L-Aspartate + 2-Oxoglutarate <=> Oxaloacetate + L-Glutamate (R00355, EC 2.6.1.1). Catalysed by aspartate aminotransferase: BWZ20_05785, BWZ20_06130.

Name of this pathway: Arginine biosynthesis - Winogradskyella sp. J14-2
KEGG pathway wij00220
Class: Metabolism > Amino acid metabolism
